HOT1A3_carveme_annotations_nogap_model_SEED_model (wosnat/HOT1A3-model): Pentose phosphate pathway
Organism: an organism or community that the file does not name
12 reactions and 14 genes.
The model file names no subsystems; reactions are grouped by the subsystem or pathway that their identifiers have in BiGG, VMH, KEGG or MetaCyc, so a group may be only a fragment of its pathway.

- ATP + 2-keto-3-deoxygluconate => ADP + H+ + 2-Keto-3-deoxy-6-phosphogluconate in the cytosol_0. ATP:2-dehydro-3-deoxy-D-gluconate 6-phosphotransferase (EC 2.7.1.178, 2.7.1.45), encoded by ACZ81_RS11895.
- 2-Keto-3-deoxy-6-phosphogluconate => Pyruvate + Glyceraldehyde3-phosphate in the cytosol_0. 2 dehydro 3 deoxy D gluconate 6 phosphate D glyceraldehyde 3 phosphate lyase (EC 4.1.2.-, 4.1.2.14), encoded by ACZ81_RS11890 or ACZ81_RS11735.
- Glyceraldehyde3-phosphate + Sedoheptulose7-phosphate <=> D-fructose-6-phosphate + D-Erythrose4-phosphate in the cytosol_0. sedoheptulose 7 phosphate D glyceraldehyde 3 phosphate glyceronetransferase (EC 2.2.1.2), encoded by ACZ81_RS15040.
- ATP + GLCN => ADP + H+ + 6-Phospho-D-gluconate in the cytosol_0. ATP:D-Gluconate 6-phosphotransferase (EC 2.7.1.12), encoded by ACZ81_RS16640.
- 6-Phospho-D-gluconate => H2O + 2-Keto-3-deoxy-6-phosphogluconate in the cytosol_0. 6 Phospho D gluconate hydro lyase2 dehydro 3 deoxy 6 phospho D gluconate forming (EC 4.2.1.12), encoded by ACZ81_RS11745.
- NADP + 6-Phospho-D-gluconate => NADPH + CO2 + D-Ribulose5-phosphate in the cytosol_0. 6-Phospho-D-gluconate:NADP+ 2-oxidoreductase (decarboxylating) (EC 1.1.1.351, 1.1.1.44), encoded by ACZ81_RS11705.
- D-Ribulose5-phosphate <=> D-Xylulose5-phosphate in the cytosol_0. D-Ribulose-5-phosphate 3-epimerase (EC 5.1.3.1), encoded by ACZ81_RS01925.
- alpha-D-Ribose 5-phosphate <=> D-Ribulose5-phosphate in the cytosol_0. D-ribose-5-phosphate aldose-ketose-isomerase (EC 5.3.1.6), encoded by ACZ81_RS14590 or ACZ81_RS15140.
- NADP + beta-D-Glucose 6-phosphate => NADPH + H+ + 6-phospho-D-glucono-1-5-lactone in the cytosol_0. beta-D-Glucose-6-phosphate:NADP+ 1-oxoreductase (EC 1.1.1.49), encoded by ACZ81_RS11755.
- H2O + 6-phospho-D-glucono-1-5-lactone => H+ + 6-Phospho-D-gluconate in the cytosol_0. 6-Phospho-D-glucono-1,5-lactone lactonohydrolase (EC 3.1.1.31), encoded by ACZ81_RS11750.
- ADP + H+ + deoxyribose-5-phosphate <=> ATP + Thyminose in the cytosol_0. Deoxyribokinase (EC 2.7.1.15), encoded by ACZ81_RS14565.
- ATP + alpha-D-Ribose 5-phosphate => AMP + H+ + PRPP in the cytosol_0. ATP:D-ribose-5-phosphate diphosphotransferase (EC 2.7.6.1), encoded by ACZ81_RS07305.

Genes: ACZ81_RS11890, ACZ81_RS11735, ACZ81_RS11745, ACZ81_RS11895, ACZ81_RS01925, ACZ81_RS11750, ACZ81_RS15040, ACZ81_RS11705, ACZ81_RS16640, ACZ81_RS11755, ACZ81_RS14565, ACZ81_RS07305, ACZ81_RS14590, ACZ81_RS15140